One subsystem of 1585.34 (Tjmoutinho/Lactobacillus), a genome-scale metabolic model of Lactobacillus delbrueckii subsp. bulgaricus: 4 reactions and 3 genes.
The model file names no subsystems; reactions are grouped by the subsystem or pathway that their identifiers have in BiGG, VMH, KEGG or MetaCyc, so a group may be only a fragment of its pathway.

1. rxn04779, EC 3.5.4.-
   H2O + H+ + Cyromazine <-> NH3 + N-Cyclopropylammeline  (cytosol)
   Genes: 1585__SBML_DOTSBML_DOT__peg.303

2. rxn04780, EC 3.5.4.-
   H2O + H+ + N-Cyclopropylammeline <-> NH3 + N-Cyclopropylammelide  (cytosol)
   Genes: 1585__SBML_DOTSBML_DOT__peg.303

3. rxn04781, EC 3.5.4.-
   H2O + H+ + N-Cyclopropylammelide <-> Cyanuric acid + Cyclopropylamine  (cytosol)
   Genes: 1585__SBML_DOTSBML_DOT__peg.303

4. biuret amidohydrolase, EC 3.5.1.84
   H2O + Biuret <-> NH3 + Allophanate  (cytosol)
   Genes: 1585__SBML_DOTSBML_DOT__peg.711 or 1585__SBML_DOTSBML_DOT__peg.84

Subsystem: Atrazine degradation